One subsystem of Path2Models BMID000000140292, a genome-scale metabolic model of Monodelphis domestica: 3 reactions and 2 genes.
The model assigns no subsystems; reactions are grouped by the KEGG pathway of their KEGG reaction, so a group may be only a fragment of its pathway. Arrows are two-way because the pipeline did not curate directions.

1. farnesyl-diphosphate:farnesyl-diphosphate farnesyltransferase, EC 2.5.1.-, 2.5.1.103, 2.5.1.21, 2.5.1.96
   2 Farnesyl diphosphate <=> diphosphate(3-) + presqualene diphosphate  (intracellular)
   Genes: FDFT1

2. presqualene-diphosphate diphosphate-lyase (reducing, squalene-forming), EC 1.3.1.-, 1.3.1.96, 2.5.1.21
   H(+) + presqualene diphosphate + NADPH <=> diphosphate(3-) + squalene + NADP(+)  (intracellular)
   Genes: FDFT1

3. squalene,NADPH:oxygen oxidoreductase (2,3-epoxidizing), EC 1.14.13.132, 1.14.99.7
   H(+) + squalene + dioxygen + NADPH <=> (S)-2,3-epoxysqualene + H2O + NADP(+)  (intracellular)
   Genes: SQLE

Subsystem: Sesquiterpenoid and triterpenoid biosynthesis